# Cardiolipin Biosynthesis CL(a-13:0/i-19:0/a-17:0/i-21:0) (SMP0047582, PW048488)

Organism: Homo sapiens
Category: Disease

## Steps
1. NADH + Dihydroxyacetone phosphate + Hydrogen Ion => NAD + Glycerol 3-phosphate; catalyst: Glycerol-3-phosphate dehydrogenase [NAD(+)], cytoplasmic (GPD1)
2. Anteisotridecanoyl-CoA + Glycerol 3-phosphate => Coenzyme A + LPA(a-13:0/0:0); catalyst: Glycerol-3-phosphate acyltransferase 1, mitochondrial (GPAM)
3. LPA(a-13:0/0:0) + Isononadecanoyl-CoA => Coenzyme A + PA(a-13:0/i-19:0); catalyst: 1-acyl-sn-glycerol-3-phosphate acyltransferase epsilon (AGPAT5)
4. Cytidine triphosphate + PA(a-13:0/i-19:0) => CDP-DG(a-13:0/i-19:0) + Pyrophosphate; catalyst: Phosphatidate cytidylyltransferase 2 (CDS2); EC 2.7.7.41
5. CDP-DG(a-13:0/i-19:0) + Glycerol 3-phosphate => Cytidine monophosphate + PGP(a-13:0/i-19:0); catalyst: CDP-diacylglycerol--glycerol-3-phosphate 3-phosphatidyltransferase, mitochondrial (PGS1); EC 2.7.8.5
6. Water + PGP(a-13:0/i-19:0) => PG(a-13:0/i-19:0) + Phosphate; catalyst: Phosphatidylglycerophosphatase and protein-tyrosine phosphatase 1 (PTPMT1)
7. PG(a-13:0/i-19:0) + CDP-DG(a-17:0/i-21:0) => CL(a-13:0/i-19:0/a-17:0/i-21:0) + Cytidine monophosphate; catalyst: Cardiolipin synthase (CRLS1)

## Linked pathways
Glycolysis via Dihydroxyacetone phosphate

## Proteins
Phosphatidate cytidylyltransferase 2 (CDS2, O95674); Cardiolipin synthase (CRLS1, Q9UJA2); CDP-diacylglycerol--glycerol-3-phosphate 3-phosphatidyltransferase, mitochondrial (PGS1, Q32NB8); Glycerol-3-phosphate acyltransferase 1, mitochondrial (GPAM, Q9HCL2); Glycerol-3-phosphate dehydrogenase [NAD(+)], cytoplasmic (GPD1, P21695); Phosphatidylglycerophosphatase and protein-tyrosine phosphatase 1 (PTPMT1, Q8WUK0); 1-acyl-sn-glycerol-3-phosphate acyltransferase epsilon (AGPAT5, Q9NUQ2)

## Metabolites
Anteisotridecanoyl-CoA; CDP-DG(a-13:0/i-19:0); CDP-DG(a-17:0/i-21:0); CL(a-13:0/i-19:0/a-17:0/i-21:0); Coenzyme A; Cytidine monophosphate; Cytidine triphosphate; Dihydroxyacetone phosphate; Glycerol 3-phosphate; Hydrogen Ion; Isononadecanoyl-CoA; LPA(a-13:0/0:0); NAD; NADH; PA(a-13:0/i-19:0); PG(a-13:0/i-19:0); PGP(a-13:0/i-19:0); Phosphate; Pyrophosphate; Water

## Summary
Cardiolipin (CL) is an important component of the inner mitochondrial membrane where it constitutes about 20% of the total lipid composition. It is essential for the optimal function of numerous enzymes that are involved in mitochondrial energy metabolism. (Wikipedia) Cardiolipin biosynthesis occurs mainly in the mitochondria, but there also exists an alternative synthesis route for CDP-diacylglycerol that takes place in the endoplasmic reticulum. This second route may supplement this pathway. All membrane-localized enzymes are coloured dark green in the image. First, dihydroxyacetone phosphate (or glycerone phosphate) from glycolysis is used by the cytosolic enzyme glycerol-3-phosphate dehydrogenase [NAD(+)] to synthesize sn-glycerol 3-phosphate. Second, the mitochondrial outer membrane enzyme glycerol-3-phosphate acyltransferase esterifies an acyl-group to the sn-1 position of sn-glycerol 3-phosphate to form 1-acyl-sn-glycerol 3-phosphate (lysophosphatidic acid or LPA). Third, the enzyme 1-acyl-sn-glycerol-3-phosphate acyltransferase converts LPA into phosphatidic acid (PA or 1,2-diacyl-sn-glycerol 3-phosphate) by esterifying an acyl-group to the sn-2 position of the glycerol backbone. PA is then transferred to the inner mitochondrial membrane to continue cardiolipin synthesis. Fourth, magnesium-dependent phosphatidate cytidylyltransferase catalyzes the conversion of PA into CDP-diacylglycerol. Fifth, CDP-diacylglycerol--glycerol-3-phosphate 3-phosphatidyltransferase synthesizes phosphatidylglycerophosphate (PGP). Sixth, phosphatidylglycerophosphatase and protein-tyrosine phosphatase dephosphorylates PGP to form phosphatidylglycerol (PG). Last, cardiolipin synthase catalyzes the synthesis of cardiolipin by transferring a phosphatidyl group from a second CDP-diacylglycerol to PG. It requires a divalent metal cation cofactor. Newly synthesized cardiolipins undergo remodeling, a process carried out by the enzyme tafazzin. A mutated tafazzin gene disrupts this post-synthetic remodeling and causes Barth syndrome (BTHS), an X-linked human disease (PMID: 16973164). BTHS patients seem to lack acyl specificity and consequently, many potential cardiolipin species can exist (PMID: 16226238).

## References
PMID 16678169, PMID 21173190, PMID 22409430, PMID 18238778, PMID 16460752, PMID 24549054, PMID 7772607, PMID 14702039, PMID 17974005